Pentose phosphate pathway in Fusobacterium necrophorum D12
Subsystem of AGORA 1.03 Fusobacterium necrophorum D12, a genome-scale metabolic model of Fusobacterium necrophorum D12. It holds 11 reactions and 9 genes.

- alpha-D-Ribose 1-phosphate <=> alpha-D-Ribose 5-phosphate in the cytosol. Phosphopentomutase (EC 5.4.2, 5.4.2.2, 5.4.2.7), encoded by 556263.3.peg.399.
- ATP + alpha-D-Ribose 5-phosphate <=> AMP + H+ + 5-Phospho-alpha-D-ribose 1-diphosphate in the cytosol. Phosphoribosylpyrophosphate Synthetase (EC 2.7.6.1), encoded by 556263.3.peg.2028.
- alpha-D-Ribose 5-phosphate <=> D-ribulose 5-phosphate(2-) in the cytosol. Ribose-5-Phosphate Isomerase (EC 5.3.1.6), encoded by 556263.3.peg.1179.
- D-ribulose 5-phosphate(2-) <=> D-xylulose 5-phosphate(2-) in the cytosol. Ribulose 5-Phosphate 3-Epimerase (EC 5.1.3.1), encoded by 556263.3.peg.1393.
- alpha-D-Ribose 5-phosphate + D-xylulose 5-phosphate(2-) <=> Glyceraldehyde 3-phosphate + Sedoheptulose 7-phosphate in the cytosol. Transketolase (EC 2.2.1.1), encoded by 556263.3.peg.1905 and 556263.3.peg.1906.
- 2-deoxy-D-ribose 5-phosphate(2-) <=> acetaldehyde + Glyceraldehyde 3-phosphate in the cytosol. 2-Deoxy-D-ribose-5-phosphate acetaldehyde-lyase, encoded by 556263.3.peg.400.
- D-Erythrose 4-phosphate + D-xylulose 5-phosphate(2-) <=> D-Fructose 6-phosphate + Glyceraldehyde 3-phosphate in the cytosol. Transketolase (EC 2.2.1.1), encoded by 556263.3.peg.1905 and 556263.3.peg.1906.
- ATP + Sedoheptulose 7-phosphate => ADP + H+ + Sedoheptulose 1,7-bisphosphate in the cytosol. ATPSedoheptulose 7-phosphate 1-phosphotransferase (EC 2.7.1, 2.7.1.11), encoded by 556263.3.peg.1939.
- Sedoheptulose 1,7-bisphosphate <=> Dihydroxyacetone phosphate + D-Erythrose 4-phosphate in the cytosol. Sedoheptulose 1,7-bisphosphate D-glyceraldehyde-3-phosphate-lyase (EC 4.1.2, 4.1.2.13), encoded by 556263.3.peg.1377.
- ATP + D-ribose => ADP + H+ + alpha-D-Ribose 5-phosphate in the cytosol. Ribokinase (EC 2.7.1.15), no gene assigned.
- 2-Deoxy-D-ribose 1-phosphate <=> 2-deoxy-D-ribose 5-phosphate(2-) in the cytosol. 2-Deoxy-D-Ribose 1-Phosphate 1, 5-Phosphomutase Ec:5.4.2.7, encoded by 556263.3.peg.399.